Organism: Rattus norvegicus
Category: Metabolic
Propagated by homology from PW020357

## Summary
A triglyceride (TG, triacylglycerol, TAG, or triacylglyceride) is an ester derived from glycerol and three fatty acids. Triglycerides are the main constituents of body fat in humans and other animals, as well as vegetable fat. They are also present in the blood to enable the bidirectional transference of adipose fat and blood glucose from the liver, and are a major component of human skin oils. (Wikipedia) De novo biosynthesis of triglycerides is also known as the phosphatidic acid pathway, and it is mainly associated with the liver and adipose tissue. All membrane-localized enzymes are coloured dark green in the image. First, dihydroxyacetone phosphate (or glycerone phosphate) from glycolysis is used by the cytosolic enzyme glycerol-3-phosphate dehydrogenase [NAD(+)] to synthesize sn-glycerol 3-phosphate. Second, the mitochondrial outer membrane enzyme glycerol-3-phosphate acyltransferase esterifies an acyl-group to the sn-1 position of sn-glycerol 3-phosphate to form 1-acyl-sn-glycerol 3-phosphate (lysophosphatidic acid or LPA). The next three steps are localized to the endoplasmic reticulum membrane. The enzyme 1-acyl-sn-glycerol-3-phosphate acyltransferase converts LPA into phosphatidic acid (1,2-diacyl-sn-glycerol 3-phosphate) by esterifying an acyl-group to the sn-2 position of the glycerol backbone. Next, magnesium-dependent phosphatidate phosphatase catalyzes the conversion of phosphatidic acid into diacylglycerol. Last, the enzyme diacylglycerol O-acyltransferase synthesizes triacylglycerol from diacylglycerol and a fatty acyl-CoA.

## Proteins
Glycerol-3-phosphate dehydrogenase [NAD(+)], cytoplasmic (Gpd1, Q5I0F4)

## Metabolites
cis-Vaccenoyl-CoA; Coenzyme A; DG(22:0/14:0/0:0); Dihydroxyacetone phosphate; Docosanoyl-CoA; Glycerol 3-phosphate; Hydrogen Ion; LysoPA(22:0/0:0); NAD; NADH; PA(22:0/14:0); Phosphate; Tetradecanoyl-CoA ; TG(22:0/14:0/18:1(11Z)); Water

## Reactions among these elements
1. Dihydroxyacetone phosphate + NADH => Glycerol 3-phosphate + NAD; catalysed by Glycerol-3-phosphate dehydrogenase [NAD(+)], cytoplasmic
2. Docosanoyl-CoA + Glycerol 3-phosphate => Coenzyme A + LysoPA(22:0/0:0); catalysed by Glycerol-3-phosphate acyltransferase (Gpat2)
3. LysoPA(22:0/0:0) + Tetradecanoyl-CoA  => Coenzyme A + PA(22:0/14:0); catalysed by 1-Acyl-sn-glycerol-3-phosphate acyltransferase
4. PA(22:0/14:0) + Water => DG(22:0/14:0/0:0) + Phosphate; catalysed by Phosphatidate phosphatase
5. DG(22:0/14:0/0:0) + cis-Vaccenoyl-CoA => TG(22:0/14:0/18:1(11Z)) + Coenzyme A; catalysed by Diacylglycerol O-acyltransferase

Pathway: De Novo Triacylglycerol Biosynthesis TG(22:0/14:0/18:1(11Z)) (PW171014)